Valine, leucine, and isoleucine metabolism in Escherichia coli B (genome 37762.6)
Subsystem of BiGGr 37762_6, a genome-scale metabolic model of Escherichia coli B (genome 37762.6). It holds 16 reactions and 16 genes.
The model file names no subsystems; reactions are grouped by the subsystem or pathway that their identifiers have in BiGG, VMH, KEGG or MetaCyc, so a group may be only a fragment of its pathway.

1. 3-isopropylmalate dehydrogenase (IPMD), EC 1.1.1.85
   (2R,3S)-3-isopropylmalate(2-) + NAD(1-) => (2S)-2-isopropyl-3-oxosuccinate(2-) + hydron + NADH(2-)  (cytosol)
   Genes: KJKPBCMM_00796 or KJKPBCMM_02600

2. 2-Oxo-4-methyl-3-carboxypentanoate decarboxylation (OMCDC), EC 1.1.1.85
   (2S)-2-isopropyl-3-oxosuccinate(2-) + hydron => 4-methyl-2-oxopentanoate + carbon dioxide  (cytosol)
   Genes: none (spontaneous)

3. leucine transaminase (irreversible) (LEUTAi), EC 2.6.1.42, 2.6.1.6, 2.6.1.67
   4-methyl-2-oxopentanoate + L-glutamate(1-) => 2-oxoglutarate(2-) + L-leucine zwitterion  (cytosol)
   Genes: KJKPBCMM_00068 or KJKPBCMM_00375

4. isoleucine transaminase (ILETA), EC 2.6.1.42
   2-oxoglutarate(2-) + L-isoleucine zwitterion <=> (S)-3-methyl-2-oxovalerate + L-glutamate(1-)  (cytosol)
   Genes: KJKPBCMM_00068

5. valine transaminase (VALTA), EC 2.6.1.42, 2.6.1.6
   2-oxoglutarate(2-) + L-valine zwitterion <=> 3-methyl-2-oxobutanoate + L-glutamate(1-)  (cytosol)
   Genes: KJKPBCMM_00068

6. 2-isopropylmalate synthase (IPPS), EC 2.3.3.13
   3-methyl-2-oxobutanoate + acetyl-CoA(4-) + water => (2S)-2-isopropylmalate(2-) + coenzyme A(4-) + hydron  (cytosol)
   Genes: KJKPBCMM_00797

7. 2-isopropylmalate hydratase (IPPMIb), EC 4.2.1.33
   2-isopropylmaleate(2-) + water <=> (2S)-2-isopropylmalate(2-)  (cytosol)
   Genes: KJKPBCMM_00794 and KJKPBCMM_00795

8. 2-aceto-2-hydroxybutanoate synthase (ACHBS), EC 2.2.1.6
   2-oxobutanoate + hydron + pyruvate => (S)-2-acetyl-2-hydroxybutanoate + carbon dioxide  (cytosol)
   Genes: (KJKPBCMM_04384 and KJKPBCMM_04385) or (KJKPBCMM_00799 and KJKPBCMM_00800)

9. ketol-acid reductoisomerase (2-Acetolactate) (KARA2), EC 1.1.1.86
   (S)-2-acetyl-2-hydroxybutanoate + hydron + NADPH(4-) <=> (2R,3R)-2,3-dihydroxy-3-methylpentanoate + NADP(3-)  (cytosol)
   Genes: KJKPBCMM_00072

10. Dihydroxy-acid dehydratase (2,3-dihydroxy-3-methylpentanoate) (DHAD2), EC 4.2.1.9
   (2R,3R)-2,3-dihydroxy-3-methylpentanoate => (S)-3-methyl-2-oxovalerate + water  (cytosol)
   Genes: KJKPBCMM_00069

11. ketol-acid reductoisomerase (2,3-dihydroxy-3-methylbutanoate) (KARA1), EC 1.1.1.383, 1.1.1.86
   (R)-2,3-dihydroxy-3-methylbutanoate + NADP(3-) <=> (2S)-2-hydroxy-2-methyl-3-oxobutanoate + hydron + NADPH(4-)  (cytosol)
   Genes: KJKPBCMM_00072

12. acetolactate synthase (ACLS), EC 2.2.1.6
   hydron + 2 pyruvate => (2S)-2-hydroxy-2-methyl-3-oxobutanoate + carbon dioxide  (cytosol)
   Genes: (KJKPBCMM_00799 and KJKPBCMM_00800) or (KJKPBCMM_04384 and KJKPBCMM_04385)

13. Valine-pyruvate aminotransferase (VPAMTr), EC 2.6.1.66
   3-methyl-2-oxobutanoate + L-alanine <=> pyruvate + L-valine zwitterion  (cytosol)
   Genes: KJKPBCMM_04260

14. dihydroxy-acid dehydratase (2,3-dihydroxy-3-methylbutanoate) (DHAD1), EC 4.2.1.9
   (R)-2,3-dihydroxy-3-methylbutanoate => 3-methyl-2-oxobutanoate + water  (cytosol)
   Genes: KJKPBCMM_00069

15. 3-isopropylmalate dehydratase (IPPMIa), EC 4.2.1.33
   (2R,3S)-3-isopropylmalate(2-) <=> 2-isopropylmaleate(2-) + water  (cytosol)
   Genes: KJKPBCMM_00794 and KJKPBCMM_00795

16. L-threonine deaminase (THRD_L), EC 4.3.1.19
   L-threonine zwitterion => 2-oxobutanoate + ammonium  (cytosol)
   Genes: KJKPBCMM_00070 or KJKPBCMM_03801

Genes: KJKPBCMM_00068, KJKPBCMM_00794, KJKPBCMM_00795, KJKPBCMM_04384, KJKPBCMM_04385, KJKPBCMM_00799, KJKPBCMM_00800, KJKPBCMM_00069, KJKPBCMM_00375, KJKPBCMM_00796, KJKPBCMM_02600, KJKPBCMM_00072, KJKPBCMM_00797, KJKPBCMM_00070, KJKPBCMM_03801, KJKPBCMM_04260